One subsystem of EMBL GEMs Variovorax paradoxus EPS, a genome-scale metabolic model of Variovorax paradoxus EPS: 3 reactions and 1 gene.
The model file names no subsystems; reactions are grouped by the subsystem or pathway that their identifiers have in BiGG, VMH, KEGG or MetaCyc, so a group may be only a fragment of its pathway.

reaction | equation | compartment | EC | gene rule | PMID
Dihydropyrimidinase (5,6-dihydrouracil) | 5,6-dihydrouracil + H2O => H+ + N-Carbamoyl-beta-alanine | cytosol | 3.5.2.2 | - | -
B-ureidopropionase | 2 H+ + H2O + N-Carbamoyl-beta-alanine => Beta-Alanine + CO2 + Ammonium | cytosol | 3.5.1.6 | WP_013540199.1 | -
Dihydrouracil dehydrogenase (NADP) | 5,6-dihydrouracil + NADP+ <=> H+ + NADPH + Uracil | cytosol | 1.3.1.2 | - | -

Subsystem: Pyrimidine catabolism